One subsystem of 1095685.4 (emmamglass/PATHGENN), a genome-scale metabolic model of Neisseria meningitidis M7124: 17 reactions and 12 genes.
The model file names no subsystems; reactions are grouped by the subsystem or pathway that their identifiers have in BiGG, VMH, KEGG or MetaCyc, so a group may be only a fragment of its pathway.
The model names genes by KEGG entries, such as nmd:NMBG2136_1365. These are probably homologs, not this organism's own genes.

1. Valine--Pyruvate Aminotransferase, EC 2.6.1.66
   L-Valine + Pyruvate <-> 3-Methyl-2-oxobutanoate + L-Alanine  (cytosol)
   Genes: nmd:NMBG2136_1365 or nmc:NMC0395 or lhk:LHK_02491

2. 2-Isopropylmalate Synthase, EC 2.3.3.13, 4.1.3.12
   H2O + Acetyl-CoA + 3-Methyl-2-oxobutanoate -> CoA + H+ + 2-Isopropylmalate  (cytosol)
   Genes: nmp:NMBB_1203

3. Isopropylmalate Isomerase, EC 4.2.1.33
   2-Isopropylmalate <-> H2O + 2-Isopropylmaleate  (cytosol)
   Genes: nmd:NMBG2136_1155 or nmd:NMBG2136_1153

4. Isopropylmalate Isomerase, EC 4.2.1.33
   3-Isopropylmalate <-> 2-Isopropylmaleate + H2O  (cytosol)
   Genes: nmd:NMBG2136_1155 or nmd:NMBG2136_1153

5. (S)-2-acetolactate pyruvate-lyase (carboxylating), EC 2.2.1.6, 4.1.3.18
   2 Pyruvate + H+ -> CO2 + (2S)-2-hydroxy-2-methyl-3-oxobutanoate  (cytosol)
   Genes: rub:GBA63_11955 or nmc:NMC1497 or nme:NMB1576

6. (R)-2,3-Dihydroxy-3-methylbutanoate:NADP+ oxidoreductase (isomerizing), EC 1.1.1.86
   NADPH + H+ + (2S)-2-hydroxy-2-methyl-3-oxobutanoate <-> NADP + (2R)-2,3-dihydroxy-3-methylbutanoate  (cytosol)
   Genes: nme:NMB1574

7. (R)-2,3-Dihydroxy-3-methylbutanoate hydro-lyase, EC 4.2.1.9
   (2R)-2,3-dihydroxy-3-methylbutanoate -> H2O + 3-Methyl-2-oxobutanoate  (cytosol)
   Genes: nmd:NMBG2136_1074

8. (S)-2-Acetolactate methylmutase, EC 1.1.1.86, 5.4.99.3
   (2S)-2-hydroxy-2-methyl-3-oxobutanoate <-> 2-Oxo-3-hydroxyisovalerate  (cytosol)
   Genes: nme:NMB1574

9. (R)-2,3-Dihydroxy-3-methylbutanoate:NADP+ oxidoreductase, EC 1.1.1.86
   NADP + 2,3-Dihydroxy-isovalerate <-> NADPH + H+ + 2-Oxo-3-hydroxyisovalerate  (cytosol)
   Genes: nme:NMB1574

10. (R)-2-Methylmalate Hydro-Lyase, EC 4.2.1.35
   D-Citramalate <-> H2O + Citraconate  (cytosol)
   Genes: nmd:NMBG2136_1155 or nmd:NMBG2136_1153

11. 2-methylmaleate hydratase
   Citraconate + H2O <-> D-erythro-3-Methylmalate  (cytosol)
   Genes: nmd:NMBG2136_1155 or nmd:NMBG2136_1153

12. (2R,3S)-3-methylmalate:NAD+ oxidoreductase, EC 1.1.1.85
   NAD + D-erythro-3-Methylmalate -> NADH + CO2 + 2-Oxobutyrate  (cytosol)
   Genes: nmd:NMBG2136_1158

13. Acetolactate Synthase, EC 2.2.1.6
   Pyruvate + H+ + 2-Oxobutyrate <-> CO2 + 2-Aceto-2-hydroxybutanoate  (cytosol)
   Genes: rub:GBA63_11955 or nmc:NMC1497 or nme:NMB1576

14. (S)-2-Aceto-2-hydroxybutanoate:NADP+ oxidoreductase (isomerizing), EC 1.1.1.86, 5.4.99.3
   2-Aceto-2-hydroxybutanoate <-> (R)-3-Hydroxy-3-methyl-2-oxopentanoate  (cytosol)
   Genes: nme:NMB1574

15. (R)-2,3-Dihydroxy-3-methylpentanoate:NADP+ oxidoreductase, EC 1.1.1.86
   NADP + 2,3-Dihydroxy-3-methylvalerate <-> NADPH + H+ + (R)-3-Hydroxy-3-methyl-2-oxopentanoate  (cytosol)
   Genes: nme:NMB1574

16. Dihydroxy-Acid Dehydratase, EC 4.2.1.9
   2,3-Dihydroxy-3-methylvalerate -> H2O + 3MOP  (cytosol)
   Genes: nmd:NMBG2136_1074

17. (2R,3S)-3-isopropylmalate:NAD+ oxidoreductase, EC 1.1.1.85
   NAD + 3-Isopropylmalate <-> 2-isopropyl-3-oxosuccinate + NADH + H+  (cytosol)
   Genes: nmd:NMBG2136_1158

Genes: nmd:NMBG2136_1365, nmc:NMC0395, lhk:LHK_02491, rub:GBA63_11955, nmc:NMC1497, nme:NMB1576, nmd:NMBG2136_1155, nmd:NMBG2136_1153, nmd:NMBG2136_1074, nmd:NMBG2136_1158, nmp:NMBB_1203, nme:NMB1574

Subsystem: Valine, leucine and isoleucine biosynthesis